Cardiolipin Biosynthesis CL(a-13:0/i-18:0/i-13:0/a-15:0)[rac] (SMP0522606)

Organism: Mus musculus
Category: Metabolite Pathway / Metabolic

Description:
Cardiolipin (CL) is an important component of the inner mitochondrial membrane where it constitutes about 20% of the total lipid composition. It is essential for the optimal function of numerous enzymes that are involved in mitochondrial energy metabolism (Wikipedia). Cardiolipin biosynthesis occurs mainly in the mitochondria, but there also exists an alternative synthesis route for CDP-diacylglycerol that takes place in the endoplasmic reticulum. This second route may supplement this pathway. All membrane-localized enzymes are coloured dark green in the image. First, dihydroxyacetone phosphate (or glycerone phosphate) from glycolysis is used by the cytosolic enzyme glycerol-3-phosphate dehydrogenase [NAD(+)] to synthesize sn-glycerol 3-phosphate. Second, the mitochondrial outer membrane enzyme glycerol-3-phosphate acyltransferase esterifies an acyl-group to the sn-1 position of sn-glycerol 3-phosphate to form 1-acyl-sn-glycerol 3-phosphate (lysophosphatidic acid or LPA). Third, the enzyme 1-acyl-sn-glycerol-3-phosphate acyltransferase converts LPA into phosphatidic acid (PA or 1,2-diacyl-sn-glycerol 3-phosphate) by esterifying an acyl-group to the sn-2 position of the glycerol backbone. PA is then transferred to the inner mitochondrial membrane to continue cardiolipin synthesis. Fourth, magnesium-dependent phosphatidate cytidylyltransferase catalyzes the conversion of PA into CDP-diacylglycerol. Fifth, CDP-diacylglycerol--glycerol-3-phosphate 3-phosphatidyltransferase synthesizes phosphatidylglycerophosphate (PGP). Sixth, phosphatidylglycerophosphatase and protein-tyrosine phosphatase dephosphorylates PGP to form phosphatidylglycerol (PG). Last, cardiolipin synthase catalyzes the synthesis of cardiolipin by transferring a phosphatidyl group from a second CDP-diacylglycerol to PG. It requires a divalent metal cation cofactor.

Reactions among these elements:
1. Dihydroxyacetone phosphate + NADH => Glycerol 3-phosphate + NAD; enzyme: Glycerol-3-phosphate dehydrogenase [NAD(+)], cytoplasmic (Gpd1)
2. Anteisotridecanoyl-CoA + Glycerol 3-phosphate => Coenzyme A + LysoPA(a-13:0/0:0); enzyme: Glycerol-3-phosphate acyltransferase
3. LysoPA(a-13:0/0:0) + Isooctadecanoyl-CoA => PA(a-13:0/i-18:0) + Coenzyme A; enzyme: 1-Acyl-sn-glycerol-3-phosphate acyltransferase epsilon
4. Cytidine triphosphate + PA(a-13:0/i-18:0) => Pyrophosphate + CDP-DG(a-13:0/i-18:0); enzyme: Phosphatidate cytidylyltransferase 2
5. CDP-DG(a-13:0/i-18:0) + Glycerol 3-phosphate => PGP(a-13:0/i-18:0) + Cytidine monophosphate; enzyme: CDP-diacylglycerol--glycerol-3-phosphate 3-phosphatidyltransferase, mitochondrial

Proteins:
Glycerol-3-phosphate dehydrogenase [NAD(+)], cytoplasmic (Gpd1, P13707); Glycerol-3-phosphate dehydrogenase [NAD(+)], cytoplasmic (Gpd1, Q5DTS5); 1-Acyl-sn-glycerol-3-phosphate acyltransferase epsilon (Agpat5, Q9D1E8); 1-acyl-sn-glycerol-3-phosphate acyltransferase epsilon (Agpat5, Q8CGN6); Phosphatidate cytidylyltransferase 2 (Cds2, Q99L43); Phosphatidate cytidylyltransferase 2 (Cds2, Q6NSU1); CDP-diacylglycerol--glycerol-3-phosphate 3-phosphatidyltransferase, mitochondrial (Pgs1, Q8BHF7); CDP-diacylglycerol--glycerol-3-phosphate 3-phosphatidyltransferase, mitochondrial (Pgs1, Q8R4R7); Phosphatidylglycerophosphatase and protein-tyrosine phosphatase 1 (Ptpmt1, Q66GT5); Phosphatidylglycerophosphatase and protein-tyrosine phosphatase 1 (Ptpmt1, Q9D622); Glycerol-3-phosphate acyltransferase; Cardiolipin synthase

Genes in the diagram:
Gpam, Crls1

Metabolites:
Anteisotridecanoyl-CoA; CDP-DG(a-13:0/i-18:0); CDP-DG(i-13:0/a-15:0); Coenzyme A; Cytidine monophosphate; Cytidine triphosphate; Dihydroxyacetone phosphate; Glycerol 3-phosphate; Hydrogen Ion; Isooctadecanoyl-CoA; LysoPA(a-13:0/0:0); NAD; NADH; PA(a-13:0/i-18:0); PG(16:0/16:0); PGP(a-13:0/i-18:0); Phosphate; Pyrophosphate; Water

References:
PMID 3027100, PMID 3755721, PMID 3015943, PMID 1721057, PMID 16682971, PMID 16141072